Arginine and proline metabolism in an organism or community that the file does not name
Subsystem of Bacteroides_SEED_model (zimmmermann-kogadeeva-group/GEMsembler), a genome-scale metabolic model of an organism or community that the file does not name. It holds 18 reactions and 14 genes.
The model file names no subsystems; reactions are grouped by the subsystem or pathway that their identifiers have in BiGG, VMH, KEGG or MetaCyc, so a group may be only a fragment of its pathway.

reaction | equation | compartment | EC | gene rule | PMID
rxn00179_c0: ATP:L-glutamate 5-phosphotransferase | ATP + L-Glutamate ⇌ ADP + L-Glutamyl 5-phosphate | cytosol_0 | 2.7.2.11 | WP_005825155.1 | -
rxn02373_c0: L glutamate 5 semialdehyde NADP plus 5 oxidoreductase phosphorylating | NADPH + H+ + L-Glutamyl 5-phosphate → NADP + Phosphate + L-Glutamate5-semialdehyde | cytosol_0 | 1.2.1.41 | WP_005825156.1 | -
rxn02374_c0: L-glutamate 5-semialdehyde dehydratase (spontaneous) | L-Glutamate5-semialdehyde → H2O + H+ + 1-Pyrroline-5-carboxylate | cytosol_0 | - | unknown gene | -
rxn00931_c0: L-Proline:NADP+ 5-oxidoreductase | NADP + L-Proline ⇌ NADPH + 2 H+ + 1-Pyrroline-5-carboxylate | cytosol_0 | 1.5.1.2 | WP_005825128.1 | -
rxn00929_c0: L-Proline:NAD+ 5-oxidoreductase | NAD + L-Proline ⇌ NADH + 2 H+ + 1-Pyrroline-5-carboxylate | cytosol_0 | 1.5.1.2 | WP_005825128.1 | -
rxn00467_c0: L-Ornithine:2-oxo-acid aminotransferase | L-Glutamate5-semialdehyde + L-Glutamate → 2-Oxoglutarate + Ornithine | cytosol_0 | 2.6.1.13 | unknown gene | -
rxn00470_c0: L ornithine carboxy lyase putrescine forming | Ornithine + H+ → CO2 + Putrescine | cytosol_0 | 4.1.1.17 | WP_005831416.1 | -
rxn00469_c0: N2-Acetyl-L-ornithine amidohydrolase | H2O + N-Acetylornithine ⇌ Acetate + Ornithine | cytosol_0 | 3.5.1.14, 3.5.1.16 | WP_005831199.1 | -
rxn01461_c0: L Arginine 4 aminobutanoate amidinotransferase | L-Arginine + GABA ⇌ Ornithine + 4-Guanidinobutanoate | cytosol_0 | 2.1.4.1 | WP_005826385.1 | -
rxn02090_c0: Creatinine iminohydrolase | H2O + H+ + Creatinine ⇌ NH3 + N-Methylhydantoin | cytosol_0 | 3.5.4.1, 3.5.4.21 | WP_005824728.1 or WP_005830259.1 | -
rxn01635_c0: 1-Pyrroline-4-hydroxy-2-carboxylate aminohydrolase (decyclizing) | NH3 + 2,5-Dioxopentanoate → H2O + H+ + 1-Pyrroline-4-hydroxy-2-carboxylate | cytosol_0 | 3.5.4.22 | WP_005825145.1 | -
rxn14372_c0: carbamoyl-phosphate:N2-succinyl-L-ornithine carbamoyltransferase | H+ + Carbamoylphosphate + N2-Succinyl-L-ornithine ⇌ Phosphate + N-Succinyl-L-citrulline | cytosol_0 | 2.1.3.11 | WP_005825157.1 | -
rxn05127_c0: gamma-glutamyl-gamma aminobutyric acid dehydrogenase | H2O + NADP + gamma-glutamyl-gamma-butyraldehyde → NADPH + 2 H+ + gamma-Glutamyl-GABA | cytosol_0 | 1.2.1.- | WP_005824925.1 | -
rxn00405_c0: L arginine carboxy lyase agmatine forming | L-Arginine + H+ → CO2 + Agmatine | cytosol_0 | 4.1.1.19 | WP_005825878.1 | -
rxn01029_c0: Agmatine iminohydrolase | H2O + Agmatine → NH3 + N-Carbamoylputrescine | cytosol_0 | 3.5.3.12 | WP_005837171.1 | -
rxn05012_c0: carbamoyl-phosphate:N2-acetyl-L-ornithine carbamoyltransferase | Carbamoylphosphate + N-Acetylornithine → Phosphate + H+ + N-Acetyl-L-citrulline | cytosol_0 | 2.1.3.9 | WP_005826595.1 | -
rxn01851_c0: 4-aminobutanal:NAD+ 1-oxidoreductase | H2O + NAD + 4-Aminobutanal → NADH + 2 H+ + GABA | cytosol_0 | 1.2.1.-, 1.2.1.19, 1.2.1.3 | WP_005824925.1 | -
rxn05126_c0: rxn05126 | H2O + NAD + gamma-glutamyl-gamma-butyraldehyde → NADH + 2 H+ + gamma-Glutamyl-GABA | cytosol_0 | 1.2.1.- | WP_005824925.1 | -